Sulfur metabolism - Bacillus sp. SDLI1
KEGG pathway bacs00920
Organism: Bacillus sp. SDLI1 (Prokaryotes > Bacteria > Bacilli > Bacillus)
The steps and any description are KEGG's general ones. This genome's genes are matched to them by orthology.
Class: Metabolism > Energy metabolism

[Assimilatory sulfate reduction, sulfate => H2S (module M00176, complete in this genome)]
Step 1: Sulfate <=> Adenylyl sulfate. ATP + Sulfate <=> Diphosphate + Adenylyl sulfate (R00529, EC 2.7.7.4). Catalysed by sulfate adenylyltransferase: sat (AUL54_02835).
Step 2: Adenylyl sulfate => 3'-Phosphoadenylyl sulfate. ATP + Adenylyl sulfate <=> ADP + 3'-Phosphoadenylyl sulfate (R00509, EC 2.7.1.25). Catalysed by adenylylsulfate kinase: AUL54_02830.
Step 3: 3'-Phosphoadenylyl sulfate => Sulfite. Thioredoxin + 3'-Phosphoadenylyl sulfate <=> Thioredoxin disulfide + Sulfite + Adenosine 3',5'-bisphosphate (R02021, EC 1.8.4.8). Catalysed by phosphoadenosine phosphosulfate reductase: AUL54_02845.
Step 4: Sulfite <=> Hydrogen sulfide. Hydrogen sulfide + 3 NADP+ + 3 H2O <=> Sulfite + 3 NADPH + 3 H+ (R00858, EC 1.8.1.2). Catalysed by sulfite reductase (NADPH) flavoprotein alpha-component: AUL54_14305; sulfite reductase (NADPH) hemoprotein beta-component: AUL54_14310.

[Cysteine biosynthesis, serine => cysteine (module M00021, complete in this genome)]
Step 1: L-Serine => O-Acetyl-L-serine. L-Serine + Acetyl-CoA <=> O-Acetyl-L-serine + CoA (R00586, EC 2.3.1.30). Catalysed by serine O-acetyltransferase: AUL54_10150.
Step 2: O-Acetyl-L-serine + Hydrogen sulfide => L-Cysteine. O-Acetyl-L-serine + Hydrogen sulfide <=> L-Cysteine + Acetate (R00897, EC 2.5.1.47). Catalysed by cysteine synthase: AUL54_10325, AUL54_16160.

[Further reactions]
- 3'-Phosphoadenylyl sulfate => Adenylyl sulfate. 3'-Phosphoadenylyl sulfate + H2O <=> Adenylyl sulfate + Orthophosphate (R00508, EC 3.1.3.7). Catalysed by bifunctional oligoribonuclease and PAP phosphatase NrnA: AUL54_16620.
- O-Succinyl-L-homoserine + Hydrogen sulfide => Succinate + L-Homocysteine. O-Succinyl-L-homoserine + Hydrogen sulfide <=> L-Homocysteine + Succinate (R01288, EC 2.5.1.48). Catalysed by cystathionine gamma-synthase: AUL54_04670.
- L-Homocysteine => Hydrogen sulfide. L-Homocysteine + H2O <=> Hydrogen sulfide + Ammonia + 2-Oxobutanoate (R01283, EC 4.4.1.2). Catalysed by cystathionine gamma-lyase / homocysteine desulfhydrase: AUL54_17640.
- L-Homoserine => O-Succinyl-L-homoserine. Succinyl-CoA + L-Homoserine <=> CoA + O-Succinyl-L-homoserine (R01777, EC 2.3.1.46). Catalysed by homoserine O-succinyltransferase/O-acetyltransferase: AUL54_00360.
- Alkanesulfonate => Sulfite. Alkanesulfonate + Reduced FMN + Oxygen <=> Aldehyde + FMN + Sulfite + H2O (R07210, EC 1.14.14.5). Catalysed by alkanesulfonate monooxygenase: AUL54_06045.
- Methanesulfonic acid => Sulfite. Methanesulfonic acid + Reduced FMN + Oxygen <=> FMN + Sulfite + H2O + Formaldehyde (R10206, EC 1.14.14.34, 1.14.14.5). Catalysed by alkanesulfonate monooxygenase: AUL54_06045.

[Other genes on the map]
- AUL54_14880: nitrate ABC transporter substrate-binding protein [K15553]
- AUL54_06055: sulfonate ABC transporter substrate-binding protein [K15553]
- ssuC (AUL54_14875): alkanesulfonate transporter permease subunit [K15554]
- AUL54_06050: ABC transporter permease [K15554]
- ssuB (AUL54_14870): aliphatic sulfonate ABC transporter ATP-binding protein [K15555; EC 7.6.2.14]
- AUL54_06060: sulfonate ABC transporter ATP-binding protein [K15555; EC 7.6.2.14]

[Modules complete in this genome]
- Cysteine biosynthesis, serine => cysteine (M00021)
- Assimilatory sulfate reduction, sulfate => H2S (M00176)
